sucrose biosynthesis III in an organism or community that the file does not name
Subsystem of AOryzifermentans (Anna-cell/mimeco), a genome-scale metabolic model of an organism or community that the file does not name. It holds 4 reactions.

1. D-glucose-6-phosphate aldose-ketose-isomerase, EC 5.3.1.9
   D-glucose-6-phosphate <-> D-fructose-6-phosphate  (cytosol)

2. beta-D-Glucose 6-phosphate ketol-isomerase, EC 5.3.1.9
   beta-D-Glucose 6-phosphate <-> D-fructose-6-phosphate  (cytosol)

3. alpha-D-Glucose 6-phosphate ketol-isomerase, EC 5.3.1.9
   D-glucose-6-phosphate <-> beta-D-Glucose 6-phosphate  (cytosol)

4. alpha-D-Glucose 6-phosphate ketol-isomerase, EC 5.3.1.9
   6-O-phosphonato-alpha-D-glucopyranose <-> 6-O-phosphonato-beta-D-fructofuranose  (cytosol)